Biosynthesis of ansamycins in Hyphomonas polymorpha PS728
Subsystem of 1280954.3 (emmamglass/ProbioticsAndWomensHealth), a genome-scale metabolic model of Hyphomonas polymorpha PS728. It holds 3 reactions and 5 genes.
The model file names no subsystems; reactions are grouped by the subsystem or pathway that their identifiers have in BiGG, VMH, KEGG or MetaCyc, so a group may be only a fragment of its pathway.
Gene identifiers with a prefix, such as apre:CNX65_16235, appear to be sequence matches in KEGG and can belong to other species.

reaction | equation | compartment | EC | gene rule | PMID
R09854 | Isobutyryl-CoA + N-desmethyl-4,5-desepoxy-maytansinol ⇌ N-demethyl--4,5-desepoxy-ansamitocin P-3 + CoA | cytosol | - | apre:CNX65_16235 or ami:Amir_3191 | -
1-deoxy-1-imino-D-erythrose 4-phosphate synthase | Aminofructose 6-phosphate + ribose-5-phosphate ⇌ Iminoerythrose 4-phosphate + Sedoheptulose7-phosphate | cytosol | 2.2.1.1 | hne:HNE_3455 or apv:Apar_0129 | -
rxn04448 | AminoDHS → AHBA + H2O + H+ | cytosol | 4.2.1.144 | chk:D4L85_19495 | -

Genes: apre:CNX65_16235, ami:Amir_3191, hne:HNE_3455, apv:Apar_0129, chk:D4L85_19495